Path2Models BMID000000140503: Lipoic acid metabolism
Organism: Novosphingobium aromaticivorans (strain DSM 12444)
4 reactions and 2 genes.
The model assigns no subsystems; reactions are grouped by the KEGG pathway of their KEGG reaction, so a group may be only a fragment of its pathway. Arrows are two-way because the pipeline did not curate directions.

reaction | equation | compartment | EC | gene rule | PMID
protein N6-(octanoyl)lysine:sulfur sulfurtransferase | 2 5'-deoxyadenosine + 2 L-methionine zwitterion + a [lipoyl-carrier protein] N6-lipoyl-L-lysine ⇌ 2 S-adenosyl-L-methionine + Protein N6-(octanoyl)lysine + 2 a sulfur acceptor | intracellular | 2.8.1.8 | Saro_1921 | -
octanoyl-[acp]:protein N6-octanoyltransferase | apoprotein + octanoyl-[acyl-carrier protein] ⇌ Protein N6-(octanoyl)lysine + holo-[acyl-carrier protein] | intracellular | 2.3.1.181 | Saro_0094 | -
lipoyl-[acp]:protein N6-lipoyltransferase | holo-[acyl-carrier protein] + a [lipoyl-carrier protein] N6-lipoyl-L-lysine ⇌ Lipoyl-[acp] + apoprotein | intracellular | 2.3.1.181 | Saro_0094 | -
octanoyl-[acp]:sulfur sulfurtransferase | 2 5'-deoxyadenosine + 2 L-methionine zwitterion + Lipoyl-[acp] ⇌ 2 S-adenosyl-L-methionine + 2 a sulfur acceptor + octanoyl-[acyl-carrier protein] | intracellular | 2.8.1.8 | Saro_1921 | -